One subsystem of Path2Models BMID000000140557, a genome-scale metabolic model of Shewanella violacea (strain JCM 10179 / CIP 106290 / LMG 19151 / DSS12): 5 reactions and 5 genes.
The model assigns no subsystems; reactions are grouped by the KEGG pathway of their KEGG reaction, so a group may be only a fragment of its pathway. Arrows are two-way because the pipeline did not curate directions.

reaction | equation | compartment | EC | gene rule | PMID
3-methylcrotonyl-CoA:acetyl-CoA C-acyltransferase | CoA + 5-methyl-3-oxo-4-hexenoyl-CoA ⇌ acetyl-CoA(4-) + 3-methylbut-2-enoyl-CoA | intracellular | 2.3.1.16 | SVI_0051 or SVI_2906 | -
7-methyl-3-oxo-6-octenoyl-CoA:acetyl-CoA C-acyltransferase | CoA + 7-methyl-3-oxooct-6-enoyl-CoA OK ⇌ acetyl-CoA(4-) + 5-methylhex-4-enoyl-CoA | intracellular | 2.3.1.-, 2.3.1.16 | SVI_0051 or SVI_2906 | -
3-hydroxy-5-methylhex-4-enoyl-CoA:NAD+ oxidoreductase | H(+) + NADH(2-) + 5-methyl-3-oxo-4-hexenoyl-CoA ⇌ 3-hydroxy-5-methylhex-4-enoyl-CoA + NAD(+) | intracellular | 1.1.1.35 | SVI_0052 or SVI_2905 | -
3-hydroxy-5-methylhex-4-enoyl-CoA hydro-lyase | H2O + (2E)-5-methylhexa-2,4-dienoyl-CoA ⇌ 3-hydroxy-5-methylhex-4-enoyl-CoA | intracellular | 4.2.1.-, 4.2.1.17 | SVI_0052 or SVI_2905 | -
3-hydroxy-3-(4-methylpent-3-en-1-yl)glutaryl-CoA acetate-lyase (7-methyl-3-oxooct-6-enoyl-CoA-forming) | 4 H(+) + acetate + 7-methyl-3-oxooct-6-enoyl-CoA OK ⇌ 4 H(+) + 3-hydroxy-3-(4-methylpent-3-en-1-yl)glutaryl-CoA(5-) | intracellular | 4.1.3.26, 4.1.3.4 | SVI_1276 | -

Subsystem: Geraniol degradation